1262897.0 (lanl/friendlyNets): Starch and sucrose metabolism
Organism: Faecalibacterium sp. CAG:74
11 reactions and 27 genes.
The model file names no subsystems; reactions are grouped by the subsystem or pathway that their identifiers have in BiGG, VMH, KEGG or MetaCyc, so a group may be only a fragment of its pathway.

- Maltose + H2O -> 2 D-Glucose in the cytosol. maltose glucohydrolase (EC 3.2.1.20), encoded by CDE47448.1.
- Maltose + Maltotetraose <-> D-Glucose + Maltopentaose in the cytosol. Amylomaltase (maltotetraose) (EC 2.4.1.25, 2.4.1.8, 3.2.1.20), encoded by CDE50306.1.
- TRHL + Phosphate <-> beta-D-Glucose 1-phosphate + D-Glucose in the cytosol. alpha,alpha-Trehalose:orthophosphate beta-D-glucosyltransferase (EC 2.4.1.64), encoded by CDE51048.1 and (CDE51955.1 or CDE51048.1 or CDE48256.1).
- Phosphate + Maltose <-> D-Glucose + beta-D-Glucose 1-phosphate in the cytosol. Maltose:phosphate 1-beta-D-glucosyltransferase (EC 2.4.1.8), encoded by CDE52006.1 or CDE50305.1 or CDE51955.1 or CDE51048.1 or CDE48256.1.
- Maltose + Maltopentaose <-> Maltohexaose + D-Glucose in the cytosol. Amylomaltase (maltopentaose) (EC 2.4.1.25, 2.4.1.8, 3.2.1.20), encoded by CDE50306.1.
- Maltose + Amylotriose <-> D-Glucose + Maltotetraose in the cytosol. Amylomaltase (maltotriose) (EC 2.4.1.25, 2.4.1.8, 3.2.1.20), encoded by CDE50306.1.
- Phosphate + CELB <-> D-Glucose + Glucose-1-phosphate in the cytosol. cellobiose:phosphate alpha-D-glucosyltransferase (EC 2.4.1.20), encoded by CDE50882.1.
- ATP + Glucose-1-phosphate -> ADPglucose + PPi in the cytosol. ATP:alpha-D-glucose-1-phosphate adenylyltransferase (EC 2.7.7.27), encoded by CDE46204.1 and CDE46202.1.
- CTP + Glucose-1-phosphate -> PPi + CDP-glucose in the cytosol. CTP:alpha-D-glucose-1-phosphate cytidylyltransferase (EC 2.7.7.33), encoded by CDE49938.1.
- beta-D-Glucose 1-phosphate <-> beta-D-Glucose 6-phosphate in the cytosol. beta-D-Glucose 1-phosphate 1,6-phosphomutase (EC 5.4.2.6), encoded by CDE51049.1.
- CELB + H2O -> 2 D-Glucose in the cytosol. cellobiose glucohydrolase (EC 3.2.1.21, 3.2.1.74), encoded by CDE50983.1 or CDE47466.1 or CDE46860.1 or CDE51020.1 or CDE51129.1 or CDE51305.1 or CDE47761.1 or CDE46445.1 or CDE47768.1 or CDE48371.1 or CDE51302.1 or CDE49773.1 or CDE51306.1 or CDE47536.1 or CDE51227.1.

Genes: CDE47448.1, CDE50306.1, CDE46204.1, CDE46202.1, CDE51048.1, CDE51955.1, CDE48256.1, CDE52006.1, CDE50305.1, CDE51049.1, CDE49938.1, CDE50983.1, CDE47466.1, CDE46860.1, CDE51020.1, CDE51129.1, CDE51305.1, CDE47761.1, CDE46445.1, CDE47768.1, CDE48371.1, CDE51302.1, CDE49773.1, CDE51306.1, CDE47536.1, CDE51227.1, CDE50882.1